Pathway: Peptidoglycan biosynthesis - Limosilactobacillus reuteri I5007
KEGG pathway lrt00550
Organism: Limosilactobacillus reuteri I5007 (Prokaryotes > Bacteria > Bacilli > Limosilactobacillus)
Genes are placed on KEGG's reference pathway by orthology. The organism may not use every step.
Class: Metabolism > Glycan biosynthesis and metabolism

Peptidoglycan is a macromolecule made of long aminosugar strands cross-linked by short peptides. It forms the cell wall in bacteria surrounding the cytoplasmic membrane. The glycan strands are typically comprised of repeating N-acetylglucosamine (GlcNAc) and N-acetylmuramic acid (MurNAc) disaccharides. Each MurNAc is linked to a peptide of three to five amino acid residues. Disaccharide subunits are first assembled on the cytoplasmic side of the bacterial membrane on a polyisoprenoid anchor (lipid I and II). Polymerization of disaccharide subunits by transglycosylases and cross-linking of glycan strands by transpeptidases occur on the other side of the membrane. Bacterial cell wall biosynthesis inhibitors form a major class of antibiotics.

## Reactions
UDP-N-acetyl-alpha-D-glucosamine => UDP-N-acetyl-3-(1-carboxyvinyl)-D-glucosamine. Phosphoenolpyruvate + UDP-N-acetyl-alpha-D-glucosamine <=> UDP-N-acetyl-3-(1-carboxyvinyl)-D-glucosamine + Orthophosphate (R00660, EC 2.5.1.7). Catalysed by UDP-N-acetylglucosamine 1-carboxyvinyltransferase: LRI_1449, LRI_1726.
UDP-N-acetyl-3-(1-carboxyvinyl)-D-glucosamine => UDP-N-acetylmuramate. UDP-N-acetylmuramate + NAD+ <=> UDP-N-acetyl-3-(1-carboxyvinyl)-D-glucosamine + NADH + H+ (R03191, EC 1.3.1.98). Catalysed by UDP-N-acetylmuramate dehydrogenase: murB (LRI_1529).
UDP-N-acetylmuramate => UDP-N-acetylmuramoyl-L-alanine. ATP + UDP-N-acetylmuramate + L-Alanine <=> ADP + Orthophosphate + UDP-N-acetylmuramoyl-L-alanine (R03193, EC 6.3.2.8). Catalysed by UDP-N-acetylmuramate--alanine ligase: murC (LRI_0719).
UDP-N-acetylmuramoyl-L-alanine => UDP-N-acetylmuramoyl-L-alanyl-D-glutamate. ATP + UDP-N-acetylmuramoyl-L-alanine + D-Glutamate <=> ADP + Orthophosphate + UDP-N-acetylmuramoyl-L-alanyl-D-glutamate (R02783, EC 6.3.2.9). Catalysed by UDP-N-acetylmuramoylalanine--D-glutamate ligase: murD (LRI_1321).
UDP-N-acetylmuramoyl-L-alanyl-gamma-D-glutamyl-L-lysine + D-Alanyl-D-alanine => UDPMurNAc(oyl-L-Ala-D-gamma-Glu-L-Lys-D-Ala-D-Ala). ATP + UDP-N-acetylmuramoyl-L-alanyl-gamma-D-glutamyl-L-lysine + D-Alanyl-D-alanine <=> ADP + Orthophosphate + UDPMurNAc(oyl-L-Ala-D-gamma-Glu-L-Lys-D-Ala-D-Ala) (R04573, EC 6.3.2.10). Catalysed by UDP-N-acetylmuramoyl-tripeptide--D-alanyl-D-alanine ligase: LRI_1714.
UDPMurNAc(oyl-L-Ala-D-gamma-Glu-L-Lys-D-Ala-D-Ala) + di-trans,poly-cis-Undecaprenyl phosphate => MurAc(oyl-L-Ala-D-gamma-Glu-L-Lys-D-Ala-D-Ala)-diphospho-undecaprenol. UDPMurNAc(oyl-L-Ala-D-gamma-Glu-L-Lys-D-Ala-D-Ala) + di-trans,poly-cis-Undecaprenyl phosphate <=> UMP + MurAc(oyl-L-Ala-D-gamma-Glu-L-Lys-D-Ala-D-Ala)-diphospho-undecaprenol (R05629, EC 2.7.8.13). Catalysed by phospho-N-acetylmuramoyl-pentapeptide-transferase: mraY (LRI_1322).
MurAc(oyl-L-Ala-D-gamma-Glu-L-Lys-D-Ala-D-Ala)-diphospho-undecaprenol => Undecaprenyl-diphospho-N-acetylmuramoyl-(N-acetylglucosamine)-L-alanyl-gamma-D-glutamyl-L-lysyl-D-alanyl-D-alanine. MurAc(oyl-L-Ala-D-gamma-Glu-L-Lys-D-Ala-D-Ala)-diphospho-undecaprenol + UDP-N-acetyl-alpha-D-glucosamine <=> Undecaprenyl-diphospho-N-acetylmuramoyl-(N-acetylglucosamine)-L-alanyl-gamma-D-glutamyl-L-lysyl-D-alanyl-D-alanine + UDP (R05662, EC 2.4.1.227). Catalysed by UDP-N-acetylglucosamine--N-acetylmuramyl-(pentapeptide) pyrophosphoryl-undecaprenol N-acetylglucosamine transferase: murG (LRI_1320).
Undecaprenyl-diphospho-N-acetylmuramoyl-(N-acetylglucosamine)-L-alanyl-gamma-D-glutamyl-L-lysyl-D-alanyl-D-alanine => Undecaprenyl-diphospho-N-acetylmuramoyl-(N-acetylglucosamine)-L-alanyl-D-isoglutaminyl-L-lysyl-D-alanyl-D-alanine. ATP + Undecaprenyl-diphospho-N-acetylmuramoyl-(N-acetylglucosamine)-L-alanyl-gamma-D-glutamyl-L-lysyl-D-alanyl-D-alanine + Ammonia <=> ADP + Orthophosphate + Undecaprenyl-diphospho-N-acetylmuramoyl-(N-acetylglucosamine)-L-alanyl-D-isoglutaminyl-L-lysyl-D-alanyl-D-alanine (R05030, EC 6.3.5.13). Catalysed by lipid II isoglutaminyl synthase (glutamine-hydrolysing): LRI_1469; lipid II isoglutaminyl synthase (glutamine-hydrolysing): LRI_1468.
UDP-N-acetylmuramoyl-L-alanyl-D-glutamate => UDP-N-acetylmuramoyl-L-alanyl-gamma-D-glutamyl-meso-2,6-diaminopimelate. ATP + UDP-N-acetylmuramoyl-L-alanyl-D-glutamate + meso-2,6-Diaminoheptanedioate <=> ADP + Orthophosphate + UDP-N-acetylmuramoyl-L-alanyl-gamma-D-glutamyl-meso-2,6-diaminopimelate (R02788, EC 6.3.2.13). Catalysed by UDP-N-acetylmuramoyl-L-alanyl-D-glutamate--2,6-diaminopimelate ligase: murE (LRI_1884).
UDP-N-acetylmuramoyl-L-alanyl-gamma-D-glutamyl-meso-2,6-diaminopimelate + D-Alanyl-D-alanine => UDP-N-acetylmuramoyl-L-alanyl-D-glutamyl-6-carboxy-L-lysyl-D-alanyl-D-alanine. ATP + UDP-N-acetylmuramoyl-L-alanyl-gamma-D-glutamyl-meso-2,6-diaminopimelate + D-Alanyl-D-alanine <=> ADP + Orthophosphate + UDP-N-acetylmuramoyl-L-alanyl-D-glutamyl-6-carboxy-L-lysyl-D-alanyl-D-alanine (R04617, EC 6.3.2.10). Catalysed by UDP-N-acetylmuramoyl-tripeptide--D-alanyl-D-alanine ligase: LRI_1714.
UDP-N-acetylmuramoyl-L-alanyl-D-glutamyl-6-carboxy-L-lysyl-D-alanyl-D-alanine + di-trans,poly-cis-Undecaprenyl phosphate => Undecaprenyl-diphospho-N-acetylmuramoyl-L-alanyl-D-glutamyl-meso-2,6-diaminopimeloyl-D-alanyl-D-alanine. UDP-N-acetylmuramoyl-L-alanyl-D-glutamyl-6-carboxy-L-lysyl-D-alanyl-D-alanine + di-trans,poly-cis-Undecaprenyl phosphate <=> UMP + Undecaprenyl-diphospho-N-acetylmuramoyl-L-alanyl-D-glutamyl-meso-2,6-diaminopimeloyl-D-alanyl-D-alanine (R05630, EC 2.7.8.13). Catalysed by phospho-N-acetylmuramoyl-pentapeptide-transferase: mraY.
Undecaprenyl-diphospho-N-acetylmuramoyl-L-alanyl-D-glutamyl-meso-2,6-diaminopimeloyl-D-alanyl-D-alanine => Undecaprenyl-diphospho-N-acetylmuramoyl-(N-acetylglucosamine)-L-alanyl-D-glutamyl-meso-2,6-diaminopimeloyl-D-alanyl-D-alanine. Undecaprenyl-diphospho-N-acetylmuramoyl-L-alanyl-D-glutamyl-meso-2,6-diaminopimeloyl-D-alanyl-D-alanine + UDP-N-acetyl-alpha-D-glucosamine <=> Undecaprenyl-diphospho-N-acetylmuramoyl-(N-acetylglucosamine)-L-alanyl-D-glutamyl-meso-2,6-diaminopimeloyl-D-alanyl-D-alanine + UDP (R05032, EC 2.4.1.227). Catalysed by UDP-N-acetylglucosamine--N-acetylmuramyl-(pentapeptide) pyrophosphoryl-undecaprenol N-acetylglucosamine transferase: murG.
UDP-N-acetyl-3-(1-carboxyvinyl)-D-glucosamine => UDP-N-acetylmuramate. UDP-N-acetylmuramate + NADP+ <=> UDP-N-acetyl-3-(1-carboxyvinyl)-D-glucosamine + NADPH + H+ (R03192, EC 1.3.1.98). Catalysed by UDP-N-acetylmuramate dehydrogenase: murB.
D-Alanine <=> D-Alanyl-D-alanine. ATP + 2 D-Alanine <=> ADP + Orthophosphate + D-Alanyl-D-alanine (R01150, EC 6.3.2.4). Catalysed by D-alanine-D-alanine ligase: ddl (LRI_1443).
di-trans,poly-cis-Undecaprenol => di-trans,poly-cis-Undecaprenyl phosphate. ATP + di-trans,poly-cis-Undecaprenol <=> ADP + di-trans,poly-cis-Undecaprenyl phosphate (R05626, EC 2.7.1.66). Catalysed by undecaprenol kinase: LRI_1171.
trans,trans-Farnesyl diphosphate => di-trans,poly-cis-Undecaprenyl diphosphate. trans,trans-Farnesyl diphosphate + 8 Isopentenyl diphosphate <=> di-trans,poly-cis-Undecaprenyl diphosphate + 8 Diphosphate (R06447, EC 2.5.1.31). Catalysed by undecaprenyl diphosphate synthase: LRI_1220.

## Other genes on the map
LRI_1049: penicillin binding protein 1A [K05366; EC 2.4.99.28, 3.4.16.4]
LRI_0697: penicillin-binding protein 2A [K12555; EC 2.4.99.28, 3.4.16.4]
LRI_1268: cell division protein [K03588; EC 2.4.99.28]
LRI_1445: cell division membrane protein [K05837; EC 2.4.99.28]
LRI_1323: cell division protein FtsI/penicillin-binding protein 2 [K08724]
LRI_0760: penicillin-binding protein 2B [K21465]
LRI_0422: D-alanyl-D-alanine carboxypeptidase [K07258; EC 3.4.16.4]
